Beta oxidation of di-unsaturated fatty acids (n-6) (peroxisomal) in Homo sapiens
Subsystem of ecModel_batch (SysBioChalmers/EnzymeConstrained_humanModels), a genome-scale metabolic model of Homo sapiens. It holds 29 reactions and 11 genes.

1. (arm) (arm_HMR_3301)
   linoleoyl-CoA + O2 -> pmet_HMR_3301  (peroxisome)
   Genes: ACOX3 or ACOX1

2. (No1) (HMR_3301No1)
   12.8601 prot_O15254 [extracellular] + pmet_HMR_3301 [peroxisome] -> H2O2 [peroxisome] + trans,cis,cis-2,9,12-octadecatrienoyl-CoA [peroxisome]
   Genes: ACOX3

3. (No1) (HMR_3302No1)
   H2O [peroxisome] + trans,cis,cis-2,9,12-octadecatrienoyl-CoA [peroxisome] + 1.5288e-07 prot_P40939 [extracellular] + 1.5288e-07 prot_Q08426 [extracellular] + 1.5288e-07 prot_O75521 [extracellular] + 1.5288e-07 prot_P42126 [extracellular] -> (3S)-3-hydroxylinoleoyl-CoA [peroxisome]
   Genes: HADHA and EHHADH and ECI1 and ECI2

4. (No1) (HMR_3304No1)
   (3S)-3-hydroxylinoleoyl-CoA [peroxisome] + NAD+ [peroxisome] + 1.5288e-07 prot_Q08426 [extracellular] + 1.5288e-07 prot_P09110 [extracellular] + 1.5288e-07 prot_P51659 [extracellular] -> 3-oxolinoleoyl-CoA [peroxisome] + H+ [peroxisome] + NADH [peroxisome]
   Genes: ACAA1 and EHHADH and HSD17B4

5. (No1) (HMR_3305No1)
   3-oxolinoleoyl-CoA [peroxisome] + CoA [peroxisome] + 1.8769e-05 prot_P09110 [extracellular] + 1.8769e-05 prot_Q9ULV0 [extracellular] -> acetyl-CoA [peroxisome] + cis,cis-palmito-7,10-dienoyl-CoA [peroxisome]
   Genes: ACAA1 and MYO5B

6. (arm) (arm_HMR_3306)
   cis,cis-palmito-7,10-dienoyl-CoA + O2 -> pmet_HMR_3306  (peroxisome)
   Genes: ACOX3 or ACOX1

7. (No1) (HMR_3306No1)
   12.8601 prot_O15254 [extracellular] + pmet_HMR_3306 [peroxisome] -> H2O2 [peroxisome] + trans,cis,cis-2,7,10-hexadecatrienoyl-CoA [peroxisome]
   Genes: ACOX3

8. (No1) (HMR_3307No1)
   H2O [peroxisome] + trans,cis,cis-2,7,10-hexadecatrienoyl-CoA [peroxisome] + 1.5288e-07 prot_P40939 [extracellular] + 1.5288e-07 prot_Q08426 [extracellular] + 1.5288e-07 prot_O75521 [extracellular] + 1.5288e-07 prot_P42126 [extracellular] -> (3S)-3-hydroxy-cis,cis-palmito-7,10-dienoyl-CoA [peroxisome]
   Genes: HADHA and EHHADH and ECI1 and ECI2

9. (No1) (HMR_3309No1)
   (3S)-3-hydroxy-cis,cis-palmito-7,10-dienoyl-CoA [peroxisome] + NAD+ [peroxisome] + 1.5288e-07 prot_Q08426 [extracellular] + 1.5288e-07 prot_P09110 [extracellular] + 1.5288e-07 prot_P51659 [extracellular] -> 3-oxo-cis,cis-7,10-hexadecadienoyl-CoA [peroxisome] + H+ [peroxisome] + NADH [peroxisome]
   Genes: ACAA1 and EHHADH and HSD17B4

10. (No1) (HMR_3310No1)
   3-oxo-cis,cis-7,10-hexadecadienoyl-CoA [peroxisome] + CoA [peroxisome] + 1.8769e-05 prot_P09110 [extracellular] + 1.8769e-05 prot_Q9ULV0 [extracellular] -> acetyl-CoA [peroxisome] + cis,cis-myristo-5,8-dienoyl-CoA [peroxisome]
   Genes: ACAA1 and MYO5B

11. (arm) (arm_HMR_3311)
   cis,cis-myristo-5,8-dienoyl-CoA + O2 -> pmet_HMR_3311  (peroxisome)
   Genes: ACOX3 or ACOX1

12. (No1) (HMR_3311No1)
   12.8601 prot_O15254 [extracellular] + pmet_HMR_3311 [peroxisome] -> H2O2 [peroxisome] + trans-2-cis,cis-5,8-tetradecatrienoyl-CoA [peroxisome]
   Genes: ACOX3

13. (No1) (HMR_3312No1)
   H2O [peroxisome] + trans-2-cis,cis-5,8-tetradecatrienoyl-CoA [peroxisome] + 1.5288e-07 prot_P40939 [extracellular] + 1.5288e-07 prot_Q08426 [extracellular] + 1.5288e-07 prot_O75521 [extracellular] + 1.5288e-07 prot_P42126 [extracellular] -> 3(S)-hydroxy-(5Z,8Z)-tetradecadienoyl-CoA [peroxisome]
   Genes: HADHA and EHHADH and ECI1 and ECI2

14. (No1) (HMR_3314No1)
   3(S)-hydroxy-(5Z,8Z)-tetradecadienoyl-CoA [peroxisome] + NAD+ [peroxisome] + 1.5288e-07 prot_Q08426 [extracellular] + 1.5288e-07 prot_P09110 [extracellular] + 1.5288e-07 prot_P51659 [extracellular] -> 3-oxo-cis,cis-5,8-tetradecadienoyl-CoA [peroxisome] + H+ [peroxisome] + NADH [peroxisome]
   Genes: ACAA1 and EHHADH and HSD17B4

15. (No1) (HMR_3315No1)
   3-oxo-cis,cis-5,8-tetradecadienoyl-CoA [peroxisome] + CoA [peroxisome] + 1.8769e-05 prot_P09110 [extracellular] + 1.8769e-05 prot_Q9ULV0 [extracellular] -> acetyl-CoA [peroxisome] + cis,cis-3,6-dodecadienoyl-CoA [peroxisome]
   Genes: ACAA1 and MYO5B

16. (No1) (HMR_3316No1)
   cis,cis-3,6-dodecadienoyl-CoA [peroxisome] + O2 [peroxisome] + 1.5288e-07 prot_P40939 [extracellular] + 1.5288e-07 prot_Q08426 [extracellular] + 1.5288e-07 prot_O75521 [extracellular] + 1.5288e-07 prot_P42126 [extracellular] -> H2O2 [peroxisome] + trans,cis-lauro-2,6-dienoyl-CoA [peroxisome]
   Genes: HADHA and EHHADH and ECI1 and ECI2

17. (No1) (HMR_3317No1)
   H2O [peroxisome] + trans,cis-lauro-2,6-dienoyl-CoA [peroxisome] + 1.5288e-07 prot_P40939 [extracellular] + 1.5288e-07 prot_Q08426 [extracellular] + 1.5288e-07 prot_O75521 [extracellular] + 1.5288e-07 prot_P42126 [extracellular] -> (3S)-3-hydroxydodec-cis-6-enoyl-CoA [peroxisome]
   Genes: HADHA and EHHADH and ECI1 and ECI2

18. (No1) (HMR_3319No1)
   (3S)-3-hydroxydodec-cis-6-enoyl-CoA [peroxisome] + NAD+ [peroxisome] + 1.5288e-07 prot_Q08426 [extracellular] + 1.5288e-07 prot_P09110 [extracellular] + 1.5288e-07 prot_P51659 [extracellular] -> 3-oxolaur-6-cis-enoyl-CoA [peroxisome] + H+ [peroxisome] + NADH [peroxisome]
   Genes: ACAA1 and EHHADH and HSD17B4

19. (No2) (HMR_3311No2)
   12.8601 prot_Q15067 [extracellular] + pmet_HMR_3311 [peroxisome] -> H2O2 [peroxisome] + trans-2-cis,cis-5,8-tetradecatrienoyl-CoA [peroxisome]
   Genes: ACOX1

20. (No2) (HMR_3306No2)
   12.8601 prot_Q15067 [extracellular] + pmet_HMR_3306 [peroxisome] -> H2O2 [peroxisome] + trans,cis,cis-2,7,10-hexadecatrienoyl-CoA [peroxisome]
   Genes: ACOX1

21. (No2) (HMR_3301No2)
   12.8601 prot_Q15067 [extracellular] + pmet_HMR_3301 [peroxisome] -> H2O2 [peroxisome] + trans,cis,cis-2,9,12-octadecatrienoyl-CoA [peroxisome]
   Genes: ACOX1

22. (arm) (arm_HMR_3321)
   4-cis-decenoyl-CoA -> pmet_HMR_3321  (peroxisome)
   Genes: ACOX3 or ACOX1

23. (No1) (HMR_3321No1)
   12.8601 prot_O15254 [extracellular] + pmet_HMR_3321 [peroxisome] -> 2-trans-4-cis-decadienoyl-CoA [peroxisome] + 2 H+ [peroxisome]
   Genes: ACOX3

24. (arm) (arm_HMR_3322)
   2-trans-4-cis-decadienoyl-CoA + NAD+ -> pmet_HMR_3322  (peroxisome)
   Genes: DECR1 or DECR2

25. (No1) (HMR_3322No1)
   6.4094e-05 prot_Q16698 [extracellular] + pmet_HMR_3322 [peroxisome] -> H+ [peroxisome] + NADH [peroxisome] + trans-3-decenoyl-CoA [peroxisome]
   Genes: DECR1

26. (reversible) (No1) (HMR_3323_REVNo1)
   trans-3-decenoyl-CoA [peroxisome] + 1.5288e-07 prot_P40939 [extracellular] + 1.5288e-07 prot_Q08426 [extracellular] + 1.5288e-07 prot_O75521 [extracellular] + 1.5288e-07 prot_P42126 [extracellular] -> (2E)-decenoyl-CoA [peroxisome]
   Genes: HADHA and EHHADH and ECI1 and ECI2

27. (No1) (HMR_3323No1)
   (2E)-decenoyl-CoA [peroxisome] + 1.5288e-07 prot_P40939 [extracellular] + 1.5288e-07 prot_Q08426 [extracellular] + 1.5288e-07 prot_O75521 [extracellular] + 1.5288e-07 prot_P42126 [extracellular] -> trans-3-decenoyl-CoA [peroxisome]
   Genes: HADHA and EHHADH and ECI1 and ECI2

28. (No2) (HMR_3322No2)
   6.4094e-05 prot_Q9NUI1 [extracellular] + pmet_HMR_3322 [peroxisome] -> H+ [peroxisome] + NADH [peroxisome] + trans-3-decenoyl-CoA [peroxisome]
   Genes: DECR2

29. (No2) (HMR_3321No2)
   12.8601 prot_Q15067 [extracellular] + pmet_HMR_3321 [peroxisome] -> 2-trans-4-cis-decadienoyl-CoA [peroxisome] + 2 H+ [peroxisome]
   Genes: ACOX1